CLasFL17_M13 (cristalzucsd/Liberibacter): Urea cycle/amino group metabolism
Organism: an organism or community that the file does not name
8 reactions and 6 genes.

- 2-Oxoglutarate + N2-Acetyl-L-ornithine ⇌ L-Glutamate + N-Acetyl-L-glutamate 5-semialdehyde in the unknownCompartment1. Acetylornithine transaminase (EC 2.6.1.11), encoded by VBICanLib130745_0345.
- NADP+ + Phosphate + N-Acetyl-L-glutamate 5-semialdehyde ⇌ NADPH + H+ + N-Acetyl-L-glutamyl 5-phosphate in the unknownCompartment1. N-acetyl-g-glutamyl-phosphate reductase (EC 1.2.1.38), encoded by VBICanLib130745_0190.
- Acetyl-CoA + L-Glutamate → H+ + CoA + N-Acetyl-L-glutamate in the unknownCompartment1. N-acetylglutamate synthase (EC 2.3.1.1), encoded by VBICanLib130745_0402 or VBICanLib130745_0225.
- ATP + N-Acetyl-L-glutamate → ADP + N-Acetyl-L-glutamyl 5-phosphate in the unknownCompartment1. Acetylglutamate kinase (EC 2.7.2.8), encoded by VBICanLib130745_0402.
- L-Glutamate + N2-Acetyl-L-ornithine ⇌ N-Acetyl-L-glutamate + Ornithine in the unknownCompartment1. Ornithine transacetylase (EC 2.3.1.35), encoded by VBICanLib130745_0225.
- Ornithine + Carbamoyl phosphate ⇌ H+ + Phosphate + L-Citrulline in the unknownCompartment1. Ornithine carbamoyltransferase (EC 2.1.3.3), encoded by VBICanLib130745_0346 or VBICanLib130745_0346.
- H+ + Ornithine → CO2 + Putrescine in the unknownCompartment1. Ornithine Decarboxylase (EC 4.1.1.17), no gene assigned.
- 2 H+ + H2O + Urea → CO2 + 2 Ammonium in the unknownCompartment1. Urease (EC 3.5.1.5), encoded by VBICanLib130745_0814.

Genes: VBICanLib130745_0402, VBICanLib130745_0225, VBICanLib130745_0345, VBICanLib130745_0190, VBICanLib130745_0346, VBICanLib130745_0814